Carbon metabolism - Synechococcus sp. CC9605
KEGG pathway syd01200
Organism: Synechococcus sp. CC9605 (Prokaryotes > Bacteria > Cyanobacteriota > Synechococcus)
Derived from the reference map by orthology, which does not show that the pathway is active here.
Class: Pathway map

Carbon metabolism is the most basic aspect of life. This map presents an overall view of central carbon metabolism, where the number of carbons is shown for each compound denoted by a circle, excluding a cofactor (CoA, CoM, THF, or THMPT) that is replaced by an asterisk. The map contains carbon utilization pathways of glycolysis (map00010), pentose phosphate pathway (map00030), and citrate cycle (map00020), and six known carbon fixation pathways (map00710 and map00720) as well as some pathways of methane metabolism (map00680). The six carbon fixation pathways are: (1) reductive pentose phosphate cycle (Calvin cycle) in plants and cyanobacteria that perform oxygenic photosynthesis, (2) reductive citrate cycle in photosynthetic green sulfur bacteria and some chemolithoautotrophs, (3) 3-hydroxypropionate bi-cycle in photosynthetic green nonsulfur bacteria, two variants of 4-hydroxybutyrate pathways in Crenarchaeota called (4) hydroxypropionate-hydroxybutyrate cycle and (5) dicarboxylate-hydroxybutyrate cycle, and (6) reductive acetyl-CoA pathway in methanogenic bacteria.

## Reductive pentose phosphate cycle (Calvin cycle) (module M00165, complete in this genome)
(1) CO2 + D-Ribulose 1,5-bisphosphate => 3-Phospho-D-glycerate. D-Ribulose 1,5-bisphosphate + CO2 + H2O <=> 2 3-Phospho-D-glycerate (R00024, EC 4.1.1.39). Catalysed by ribulose-bisphosphate carboxylase large chain: Syncc9605_0752; ribulose-bisphosphate carboxylase small chain: Syncc9605_0753.
(2) 3-Phospho-D-glycerate <=> 3-Phospho-D-glyceroyl phosphate. ATP + 3-Phospho-D-glycerate <=> ADP + 3-Phospho-D-glyceroyl phosphate (R01512, EC 2.7.2.3). Catalysed by phosphoglycerate kinase: Syncc9605_2459.
(3) 3-Phospho-D-glyceroyl phosphate <=> D-Glyceraldehyde 3-phosphate. D-Glyceraldehyde 3-phosphate + Orthophosphate + NAD+ <=> 3-Phospho-D-glyceroyl phosphate + NADH + H+ (R01061, EC 1.2.1.59). Catalysed by glyceraldehyde-3-phosphate dehydrogenase (NAD(P)+) (phosphorylating): Syncc9605_0030. Alternatively: D-Glyceraldehyde 3-phosphate + Orthophosphate + NADP+ <=> 3-Phospho-D-glyceroyl phosphate + NADPH + H+ (R01063, EC 1.2.1.59). Catalysed by glyceraldehyde-3-phosphate dehydrogenase (NAD(P)+) (phosphorylating): Syncc9605_0030.
(4) D-Glyceraldehyde 3-phosphate <=> Glycerone phosphate (R01015, EC 5.3.1.1). Catalysed by triosephosphate isomerase (TIM): Syncc9605_1825.
(5) D-Glyceraldehyde 3-phosphate + Glycerone phosphate <=> D-Fructose 1,6-bisphosphate. D-Fructose 1,6-bisphosphate <=> Glycerone phosphate + D-Glyceraldehyde 3-phosphate (R01068, EC 4.1.2.13). Catalysed by fructose-bisphosphate aldolase, class II: Syncc9605_1857.
(6) D-Fructose 1,6-bisphosphate => D-Fructose 6-phosphate. D-Fructose 1,6-bisphosphate + H2O <=> D-Fructose 6-phosphate + Orthophosphate (R00762, EC 3.1.3.11). Catalysed by fructose-1,6-bisphosphatase II / sedoheptulose-1,7-bisphosphatase: Syncc9605_1253.
(7) D-Fructose 6-phosphate + D-Glyceraldehyde 3-phosphate <=> D-Erythrose 4-phosphate + D-Xylulose 5-phosphate (R01067, EC 2.2.1.1). Catalysed by transketolase: Syncc9605_0124.
(8) D-Erythrose 4-phosphate + Glycerone phosphate => Sedoheptulose 1,7-bisphosphate. Sedoheptulose 1,7-bisphosphate <=> Glycerone phosphate + D-Erythrose 4-phosphate (R01829, EC 4.1.2.13). Catalysed by fructose-bisphosphate aldolase, class II: Syncc9605_1857.
(9) From the product of step 7: D-Erythrose 4-phosphate + D-Fructose 6-phosphate <=> Sedoheptulose 7-phosphate + D-Glyceraldehyde 3-phosphate. Sedoheptulose 7-phosphate + D-Glyceraldehyde 3-phosphate <=> D-Erythrose 4-phosphate + D-Fructose 6-phosphate (R08575, EC 2.2.1.2). Catalysed by transaldolase: Syncc9605_0705.
(10) From the product of step 8: Sedoheptulose 1,7-bisphosphate => Sedoheptulose 7-phosphate. Sedoheptulose 1,7-bisphosphate + H2O <=> Sedoheptulose 7-phosphate + Orthophosphate (R01845, EC 3.1.3.11, 3.1.3.37). Catalysed by fructose-1,6-bisphosphatase II / sedoheptulose-1,7-bisphosphatase: Syncc9605_1253.
(11) Sedoheptulose 7-phosphate + D-Glyceraldehyde 3-phosphate <=> D-Ribose 5-phosphate + D-Xylulose 5-phosphate (R01641, EC 2.2.1.1). Catalysed by transketolase: Syncc9605_0124.
(12) D-Ribose 5-phosphate <=> D-Ribulose 5-phosphate (R01056, EC 5.3.1.6). Catalysed by ribose 5-phosphate isomerase A: Syncc9605_2071.
(13) From the product of step 11: D-Xylulose 5-phosphate <=> D-Ribulose 5-phosphate. D-Ribulose 5-phosphate <=> D-Xylulose 5-phosphate (R01529, EC 5.1.3.1). Catalysed by ribulose-phosphate 3-epimerase: Syncc9605_1252.
(14) D-Ribulose 5-phosphate => D-Ribulose 1,5-bisphosphate. ATP + D-Ribulose 5-phosphate <=> ADP + D-Ribulose 1,5-bisphosphate (R01523, EC 2.7.1.19). Catalysed by phosphoribulokinase: Syncc9605_1864.

## Pentose phosphate pathway (Pentose phosphate cycle) (module M00004, complete in this genome)
(1) beta-D-Glucose 6-phosphate => D-Glucono-1,5-lactone 6-phosphate. beta-D-Glucose 6-phosphate + NADP+ <=> D-Glucono-1,5-lactone 6-phosphate + NADPH + H+ (R02736, EC 1.1.1.363, 1.1.1.49). Catalysed by glucose-6-phosphate 1-dehydrogenase: Syncc9605_1918. Alternatively: beta-D-Glucose 6-phosphate + NAD+ <=> D-Glucono-1,5-lactone 6-phosphate + NADH + H+ (R10907, EC 1.1.1.363). Catalysed by glucose-6-phosphate 1-dehydrogenase: Syncc9605_1918.
(2) D-Glucono-1,5-lactone 6-phosphate => 6-Phospho-D-gluconate. D-Glucono-1,5-lactone 6-phosphate + H2O <=> 6-Phospho-D-gluconate (R02035, EC 3.1.1.31). Catalysed by 6-phosphogluconolactonase: Syncc9605_1257.
(3) 6-Phospho-D-gluconate => D-Ribulose 5-phosphate. 6-Phospho-D-gluconate + NADP+ <=> D-Ribulose 5-phosphate + CO2 + NADPH + H+ (R01528, EC 1.1.1.44). Catalysed by 6-phosphogluconate dehydrogenase: Syncc9605_1256. Alternatively: 6-Phospho-D-gluconate + NAD+ <=> D-Ribulose 5-phosphate + CO2 + NADH + H+ (R10221, EC 1.1.1.343). Catalysed by 6-phosphogluconate dehydrogenase: Syncc9605_1256.
(4) D-Ribulose 5-phosphate <=> D-Xylulose 5-phosphate. Reaction R01529 (Syncc9605_1252), as in step 13 of module M00165.
(5) From the product of step 3: D-Ribulose 5-phosphate <=> D-Ribose 5-phosphate. Reaction R01056 (Syncc9605_2071), as in step 12 of module M00165.
(6) D-Ribose 5-phosphate + D-Xylulose 5-phosphate <=> Sedoheptulose 7-phosphate + D-Glyceraldehyde 3-phosphate. Reaction R01641 (Syncc9605_0124), as in step 11 of module M00165.
(7) Sedoheptulose 7-phosphate + D-Glyceraldehyde 3-phosphate <=> D-Erythrose 4-phosphate + D-Fructose 6-phosphate. Reaction R08575 (Syncc9605_0705), as in step 9 of module M00165.
(8) D-Erythrose 4-phosphate + D-Xylulose 5-phosphate <=> D-Fructose 6-phosphate + D-Glyceraldehyde 3-phosphate. Reaction R01067 (Syncc9605_0124), as in step 7 of module M00165.
(9) D-Fructose 6-phosphate <=> alpha-D-Glucose 6-phosphate. alpha-D-Glucose 6-phosphate <=> D-Fructose 6-phosphate (R13199, EC 5.3.1.9). Catalysed by glucose-6-phosphate isomerase: Syncc9605_1381.
(10) alpha-D-Glucose 6-phosphate <=> beta-D-Glucose 6-phosphate (R02739, EC 5.3.1.9). Catalysed by glucose-6-phosphate isomerase: Syncc9605_1381.

## Glycolysis, core module involving three-carbon compounds (module M00002, complete in this genome)
(1) Glycerone phosphate <=> D-Glyceraldehyde 3-phosphate. Reaction R01015 (Syncc9605_1825), as in step 4 of module M00165.
(2) D-Glyceraldehyde 3-phosphate <=> 3-Phospho-D-glyceroyl phosphate. Reaction R01061 (Syncc9605_0030), as in step 3 of module M00165. Alternatively: Reaction R01063 (Syncc9605_0030), as in step 3 of module M00165.
(3) 3-Phospho-D-glyceroyl phosphate <=> 3-Phospho-D-glycerate. Reaction R01512 (Syncc9605_2459), as in step 2 of module M00165.
(4) 3-Phospho-D-glycerate <=> 2-Phospho-D-glycerate. 2-Phospho-D-glycerate <=> 3-Phospho-D-glycerate (R01518, EC 5.4.2.12). Catalysed by 2,3-bisphosphoglycerate-independent phosphoglycerate mutase: Syncc9605_2164.
(5) 2-Phospho-D-glycerate <=> Phosphoenolpyruvate. 2-Phospho-D-glycerate <=> Phosphoenolpyruvate + H2O (R00658, EC 4.2.1.11). Catalysed by enolase 1/2/3: Syncc9605_2476.
(6) Phosphoenolpyruvate => Pyruvate. ATP + Pyruvate <=> ADP + Phosphoenolpyruvate (R00200, EC 2.7.1.40). Catalysed by pyruvate kinase: Syncc9605_1436.

## Glycine cleavage system (module M00621, complete in this genome)
(1) Glycine + Lipoylprotein <=> [Protein]-S8-aminomethyldihydrolipoyllysine + CO2 (R03425, EC 1.4.4.2). Catalysed by glycine cleavage system P protein (glycine dehydrogenase): Syncc9605_2538.
(2) [Protein]-S8-aminomethyldihydrolipoyllysine + Tetrahydrofolate <=> Dihydrolipoylprotein + 5,10-Methylenetetrahydrofolate + Ammonia (R04125, EC 2.1.2.10). Catalysed by glycine cleavage system T protein (aminomethyltransferase): Syncc9605_2594.
(3) Dihydrolipoylprotein => Lipoylprotein. Dihydrolipoylprotein + NAD+ <=> Lipoylprotein + NADH + H+ (R03815, EC 1.8.1.4). Catalysed by dihydrolipoyl dehydrogenase: Syncc9605_0869.
(4) From the substrate of step 2: Glycine + Tetrahydrofolate => Ammonia + 5,10-Methylenetetrahydrofolate. Glycine + Tetrahydrofolate + NAD+ <=> 5,10-Methylenetetrahydrofolate + Ammonia + CO2 + NADH + H+ (R01221, EC 1.4.1.27). Catalysed by glycine cleavage system P protein (glycine dehydrogenase): Syncc9605_2538; dihydrolipoyl dehydrogenase: Syncc9605_0869; glycine cleavage system T protein (aminomethyltransferase): Syncc9605_2594; glycine cleavage system H protein: Syncc9605_2539.

## Citrate cycle, first carbon oxidation, oxaloacetate => 2-oxoglutarate (module M00010, complete in this genome)
(1) Oxaloacetate + Acetyl-CoA <=> Citrate. Citrate + CoA <=> Acetyl-CoA + H2O + Oxaloacetate (R00351, EC 2.3.3.1). Catalysed by citrate synthase: Syncc9605_2413.
(2) Citrate => Isocitrate. Citrate <=> cis-Aconitate + H2O (R01325, EC 4.2.1.3). Catalysed by aconitate hydratase 2 / 2-methylisocitrate dehydratase: Syncc9605_2667. Then: Isocitrate <=> cis-Aconitate + H2O (R01900, EC 4.2.1.3). Catalysed by aconitate hydratase 2 / 2-methylisocitrate dehydratase: Syncc9605_2667. Alternatively: Citrate <=> Isocitrate (R01324, EC 4.2.1.3). Catalysed by aconitate hydratase 2 / 2-methylisocitrate dehydratase: Syncc9605_2667.
(3) Isocitrate => 2-Oxoglutarate. Isocitrate + NADP+ <=> Oxalosuccinate + NADPH + H+ (R01899, EC 1.1.1.42). Catalysed by isocitrate dehydrogenase: Syncc9605_0161. Then: Oxalosuccinate <=> 2-Oxoglutarate + CO2 (R00268, EC 1.1.1.42). Catalysed by isocitrate dehydrogenase: Syncc9605_0161. Alternatively: Isocitrate + NADP+ <=> 2-Oxoglutarate + CO2 + NADPH + H+ (R00267, EC 1.1.1.42). Catalysed by isocitrate dehydrogenase: Syncc9605_0161.

## Cysteine biosynthesis, serine => cysteine (module M00021, complete in this genome)
(1) L-Serine => O-Acetyl-L-serine. L-Serine + Acetyl-CoA <=> O-Acetyl-L-serine + CoA (R00586, EC 2.3.1.30). Catalysed by serine O-acetyltransferase: Syncc9605_0082.
(2) O-Acetyl-L-serine + Hydrogen sulfide => L-Cysteine. O-Acetyl-L-serine + Hydrogen sulfide <=> L-Cysteine + Acetate (R00897, EC 2.5.1.47). Catalysed by cysteine synthase: Syncc9605_1996, Syncc9605_2365.

## Photorespiration (module M00532, partly present)
(1) D-Ribulose 1,5-bisphosphate => 2-Phosphoglycolate + 3-Phospho-D-glycerate. D-Ribulose 1,5-bisphosphate + Oxygen <=> 3-Phospho-D-glycerate + 2-Phosphoglycolate (R03140, EC 4.1.1.39). Catalysed by ribulose-bisphosphate carboxylase large chain: Syncc9605_0752; ribulose-bisphosphate carboxylase small chain: Syncc9605_0753.
(2) 2-Phosphoglycolate => Glycolate. Reaction R01334. No gene is listed for this step.
(3) Glycolate + Oxygen => Glyoxylate + Hydrogen peroxide. Reaction R00475. No gene is listed for this step.
(4) Hydrogen peroxide => Oxygen. Reaction R00009. No gene is listed for this step.
(5) From the product of step 3: Glyoxylate + L-Glutamate => 2-Oxoglutarate + Glycine. Glycine + 2-Oxoglutarate <=> Glyoxylate + L-Glutamate (R00372, EC 2.6.1.44). Catalysed by alanine-glyoxylate transaminase / serine-glyoxylate transaminase / serine-pyruvate transaminase: Syncc9605_1207.
  Alternative to step 5: Glyoxylate => Glycine. L-Alanine + Glyoxylate <=> Pyruvate + Glycine (R00369, EC 2.6.1.44). Catalysed by alanine-glyoxylate transaminase / serine-glyoxylate transaminase / serine-pyruvate transaminase: Syncc9605_1207.
(6) Glycine => L-Serine. 5,10-Methylenetetrahydrofolate + Glycine + H2O <=> Tetrahydrofolate + L-Serine (R00945, EC 2.1.2.1). Catalysed by glycine hydroxymethyltransferase: Syncc9605_0253.
(7) L-Serine + Glyoxylate <=> Hydroxypyruvate + Glycine (R00588, EC 2.6.1.45). Catalysed by alanine-glyoxylate transaminase / serine-glyoxylate transaminase / serine-pyruvate transaminase: Syncc9605_1207.
(8) Hydroxypyruvate => D-Glycerate. Reaction R01388 or R01392. No gene is listed for this step.
(9) D-Glycerate => 3-Phospho-D-glycerate. ATP + D-Glycerate <=> ADP + 3-Phospho-D-glycerate (R01514, EC 2.7.1.31). Catalysed by D-glycerate 3-kinase: Syncc9605_1321.
(10) From the product of step 7: Glycine => Ammonia. Reaction R01221 (Syncc9605_2538, Syncc9605_0869, Syncc9605_2594, Syncc9605_2539), as in step 4 of module M00621.

## Citrate cycle (TCA cycle, Krebs cycle) (module M00009, partly present)
(1) Acetyl-CoA + Oxaloacetate <=> Citrate. Reaction R00351 (Syncc9605_2413), as in step 1 of module M00010.
(2) Citrate => Isocitrate. Reaction R01325 (Syncc9605_2667), as in step 2 of module M00010. Then: Reaction R01900 (Syncc9605_2667), as in step 2 of module M00010. Alternatively: Reaction R01324 (Syncc9605_2667), as in step 2 of module M00010.
(3) Isocitrate => 2-Oxoglutarate. Reaction R01899 (Syncc9605_0161), as in step 3 of module M00010. Then: Reaction R00268 (Syncc9605_0161), as in step 3 of module M00010. Alternatively: Reaction R00267 (Syncc9605_0161), as in step 3 of module M00010.
(4) 2-Oxoglutarate + Enzyme N6-(lipoyl)lysine => [Dihydrolipoyllysine-residue succinyltransferase] S-succinyldihydrolipoyllysine. Reaction R00621 then R03316 or R01700. No gene is listed for this step.
(5) [Dihydrolipoyllysine-residue succinyltransferase] S-succinyldihydrolipoyllysine => Succinyl-CoA + Enzyme N6-(dihydrolipoyl)lysine. Reaction R02570. No gene is listed for this step.
(6) Enzyme N6-(dihydrolipoyl)lysine => Enzyme N6-(lipoyl)lysine. Enzyme N6-(dihydrolipoyl)lysine + NAD+ <=> Enzyme N6-(lipoyl)lysine + NADH + H+ (R07618, EC 1.8.1.4). Catalysed by dihydrolipoyl dehydrogenase: Syncc9605_0869.
(7) Succinyl-CoA <=> Succinate. Reaction R00405 or R00432 or R00727 or R10343. No gene is listed for this step.
(8) Succinate <=> Fumarate. Quinone + Succinate <=> Hydroquinone + Fumarate (R02164, EC 1.3.5.1). Catalysed by succinate dehydrogenase flavoprotein subunit: Syncc9605_2087; succinate dehydrogenase iron-sulfur subunit: Syncc9605_2088; succinate dehydrogenase cytochrome b subunit: Syncc9605_2086.
(9) Fumarate <=> (S)-Malate. (S)-Malate <=> Fumarate + H2O (R01082, EC 4.2.1.2). Catalysed by fumarate hydratase, class II: Syncc9605_2041.
(10) (S)-Malate => Oxaloacetate. (S)-Malate + Quinone <=> Oxaloacetate + Hydroquinone (R00361, EC 1.1.5.4). Catalysed by malate dehydrogenase (quinone): Syncc9605_0797.

## Further reactions
  Acetyl-CoA => Malonyl-CoA. ATP + Acetyl-CoA + HCO3- <=> ADP + Orthophosphate + Malonyl-CoA (R00742, EC 6.4.1.2). Catalysed by acetyl-CoA carboxylase, biotin carboxylase subunit: Syncc9605_2259; acetyl-CoA carboxylase carboxyl transferase subunit alpha: Syncc9605_0730; acetyl-CoA carboxylase carboxyl transferase subunit beta: Syncc9605_1860; acetyl-CoA carboxylase biotin carboxyl carrier protein: Syncc9605_0034.
  Phosphoenolpyruvate => Oxaloacetate. Orthophosphate + Oxaloacetate <=> H2O + Phosphoenolpyruvate + CO2 (R00345, EC 4.1.1.31). Catalysed by phosphoenolpyruvate carboxylase: Syncc9605_0396.
  alpha-D-Glucose => alpha-D-Glucose 6-phosphate. ATP + alpha-D-Glucose <=> ADP + alpha-D-Glucose 6-phosphate (R01786, EC 2.7.1.2). Catalysed by glucokinase: Syncc9605_1032; glucokinase: Syncc9605_1025.
  Acetate => Acetyl-CoA. ATP + Acetate + CoA <=> AMP + Diphosphate + Acetyl-CoA (R00235, EC 6.2.1.1). Catalysed by acetyl-CoA synthetase: Syncc9605_1139.
  10-Formyltetrahydrofolate => 5,10-Methenyltetrahydrofolate. 5,10-Methenyltetrahydrofolate + H2O <=> 10-Formyltetrahydrofolate + H+ (R01655, EC 3.5.4.9). Catalysed by methylenetetrahydrofolate dehydrogenase (NADP+) / methenyltetrahydrofolate cyclohydrolase: Syncc9605_1928.
  5,10-Methenyltetrahydrofolate => 5,10-Methylenetetrahydrofolate. 5,10-Methylenetetrahydrofolate + NADP+ <=> 5,10-Methenyltetrahydrofolate + NADPH (R01220, EC 1.5.1.5). Catalysed by methylenetetrahydrofolate dehydrogenase (NADP+) / methenyltetrahydrofolate cyclohydrolase: Syncc9605_1928.
  5,10-Methylenetetrahydrofolate => 5-Methyltetrahydrofolate. 5-Methyltetrahydrofolate + NAD+ <=> 5,10-Methylenetetrahydrofolate + NADH + H+ (R07168, EC 1.5.1.54). Catalysed by methylenetetrahydrofolate reductase (NADH): Syncc9605_2405.
  2-Dehydro-3-deoxy-6-phospho-D-gluconate <=> D-Glyceraldehyde 3-phosphate + Pyruvate (R05605, EC 4.1.2.14). Catalysed by 2-dehydro-3-deoxyphosphogluconate aldolase / (4S)-4-hydroxy-2-oxoglutarate aldolase: Syncc9605_0302.
  3-Phospho-D-glycerate => 3-Phosphonooxypyruvate. 3-Phospho-D-glycerate + NAD+ <=> 3-Phosphonooxypyruvate + NADH + H+ (R01513, EC 1.1.1.95). Catalysed by D-3-phosphoglycerate dehydrogenase / 2-oxoglutarate reductase: Syncc9605_2150.
  D-Ribose 5-phosphate <=> 5-Phospho-alpha-D-ribose 1-diphosphate. ATP + D-Ribose 5-phosphate <=> AMP + 5-Phospho-alpha-D-ribose 1-diphosphate (R01049, EC 2.7.6.1). Catalysed by ribose-phosphate pyrophosphokinase: Syncc9605_1610.
  (Z)-But-2-ene-1,2,3-tricarboxylate <=> (2S,3R)-3-Hydroxybutane-1,2,3-tricarboxylate. (2S,3R)-3-Hydroxybutane-1,2,3-tricarboxylate <=> (Z)-But-2-ene-1,2,3-tricarboxylate + H2O (R04425, EC 4.2.1.99). Catalysed by aconitate hydratase 2 / 2-methylisocitrate dehydratase: Syncc9605_2667.
  Pyruvate => Acetyl-CoA. Pyruvate + CoA + NAD+ <=> Acetyl-CoA + CO2 + NADH + H+ (R00209, EC 1.2.1.104). Catalysed by pyruvate dehydrogenase E1 component subunit alpha: Syncc9605_0880; pyruvate dehydrogenase E1 component subunit beta: Syncc9605_1190; dihydrolipoyl dehydrogenase: Syncc9605_0869; pyruvate dehydrogenase E2 component (dihydrolipoyllysine-residue acetyltransferase): Syncc9605_2009.
  2-Oxoglutarate => Succinyl-CoA. 2-Oxoglutarate + CoA + NAD+ <=> Succinyl-CoA + CO2 + NADH + H+ (R08549, EC 1.2.1.105). Catalysed by dihydrolipoyl dehydrogenase: Syncc9605_0869.
  alpha-D-Glucose 6-phosphate <=> beta-D-Fructose 6-phosphate (R02740, EC 5.3.1.9). Catalysed by glucose-6-phosphate isomerase: Syncc9605_1381.
  L-Serine => Ammonia + Pyruvate. L-Serine <=> Pyruvate + Ammonia (R00220, EC 4.3.1.19). Catalysed by threonine dehydratase: Syncc9605_1431.
  Formamide => Formate + Ammonia. Formamide + H2O <=> Formate + Ammonia (R00524, EC 3.5.1.49). Catalysed by formamidase: Syncc9605_2611, Syncc9605_2612.

## Modules complete in this genome
  Cysteine biosynthesis, serine => cysteine (M00021)
  Citrate cycle, first carbon oxidation, oxaloacetate => 2-oxoglutarate (M00010)
  Glycolysis, core module involving three-carbon compounds (M00002)
  Pentose phosphate pathway (Pentose phosphate cycle) (M00004)
  PRPP biosynthesis, ribose-5P => PRPP (M00005)
  Pentose phosphate pathway, oxidative phase, glucose-6P => ribulose-5P (M00006)
  Pentose phosphate pathway, non-oxidative phase, fructose-6P => ribose-5P (M00007)
  Glycine cleavage system (M00621)
  Pyruvate oxidation, pyruvate => acetyl-CoA (M00307)
  Reductive pentose phosphate cycle (Calvin cycle) (M00165)
